Carbon metabolism - Mycoplasmopsis anatis
KEGG pathway mani01200
Organism: Mycoplasmopsis anatis (Prokaryotes > Bacteria > Mycoplasmatota > Mycoplasmopsis)
Genes are placed on KEGG's reference pathway by orthology. The organism may not use every step.
Only part of this genome's gene assignments is listed here.
Class: Pathway map

## Glycolysis (Embden-Meyerhof pathway), glucose => pyruvate (module M00001, complete in this genome)
(1) alpha-D-Glucose => alpha-D-Glucose 6-phosphate. Reaction R01786 or R02189 or R09085.
(2) alpha-D-Glucose 6-phosphate <=> D-Fructose 6-phosphate (R13199, EC 5.3.1.9). Catalysed by glucose-6-phosphate isomerase: DP067_01235.
(3) D-Fructose 6-phosphate => D-Fructose 1,6-bisphosphate. ATP + D-Fructose 6-phosphate <=> ADP + D-Fructose 1,6-bisphosphate (R00756, EC 2.7.1.11). Catalysed by 6-phosphofructokinase 1: pfkA (DP067_01915).
(4) D-Fructose 1,6-bisphosphate <=> Glycerone phosphate + D-Glyceraldehyde 3-phosphate (R01068, EC 4.1.2.13). Catalysed by fructose-bisphosphate aldolase, class II: fba (DP067_03285).
(5) Glycerone phosphate <=> D-Glyceraldehyde 3-phosphate. Reaction R01015.
(6) D-Glyceraldehyde 3-phosphate <=> 3-Phospho-D-glyceroyl phosphate. D-Glyceraldehyde 3-phosphate + Orthophosphate + NAD+ <=> 3-Phospho-D-glyceroyl phosphate + NADH + H+ (R01061, EC 1.2.1.12). Catalysed by glyceraldehyde 3-phosphate dehydrogenase (phosphorylating): gap (DP067_00400).
(7) 3-Phospho-D-glyceroyl phosphate <=> 3-Phospho-D-glycerate. ATP + 3-Phospho-D-glycerate <=> ADP + 3-Phospho-D-glyceroyl phosphate (R01512, EC 2.7.2.3). Catalysed by phosphoglycerate kinase: pgk (DP067_00645).
(8) 3-Phospho-D-glycerate <=> 2-Phospho-D-glycerate. 2-Phospho-D-glycerate <=> 3-Phospho-D-glycerate (R01518, EC 5.4.2.12). Catalysed by 2,3-bisphosphoglycerate-independent phosphoglycerate mutase: DP067_02645.
(9) 2-Phospho-D-glycerate <=> Phosphoenolpyruvate. 2-Phospho-D-glycerate <=> Phosphoenolpyruvate + H2O (R00658, EC 4.2.1.11). Catalysed by enolase 1/2/3: DP067_02590.
(10) Phosphoenolpyruvate => Pyruvate. ATP + Pyruvate <=> ADP + Phosphoenolpyruvate (R00200, EC 2.7.1.40). Catalysed by pyruvate kinase: pyk (DP067_03715).

## Further reactions
  D-Erythrose 4-phosphate + Glycerone phosphate => Sedoheptulose 1,7-bisphosphate. Sedoheptulose 1,7-bisphosphate <=> Glycerone phosphate + D-Erythrose 4-phosphate (R01829, EC 4.1.2.13). Catalysed by fructose-bisphosphate aldolase, class II: fba.
  Glycine => L-Serine. 5,10-Methylenetetrahydrofolate + Glycine + H2O <=> Tetrahydrofolate + L-Serine (R00945, EC 2.1.2.1). Catalysed by glycine hydroxymethyltransferase: glyA (DP067_00760).
  Glycine => Ammonia. Glycine + Tetrahydrofolate + NAD+ <=> 5,10-Methylenetetrahydrofolate + Ammonia + CO2 + NADH + H+ (R01221, EC 1.4.1.27). Catalysed by dihydrolipoyl dehydrogenase: lpdA (DP067_04060).
  Acetate <=> Acetyl phosphate. ATP + Acetate <=> ADP + Acetyl phosphate (R00315, EC 2.7.2.1). Catalysed by acetate kinase: DP067_03695.
  Dihydrolipoylprotein => Lipoylprotein. Dihydrolipoylprotein + NAD+ <=> Lipoylprotein + NADH + H+ (R03815, EC 1.8.1.4). Catalysed by dihydrolipoyl dehydrogenase: lpdA.
  Pyruvate => Acetyl-CoA. Pyruvate + CoA + NAD+ <=> Acetyl-CoA + CO2 + NADH + H+ (R00209, EC 1.2.1.104). Catalysed by pyruvate dehydrogenase E1 component subunit alpha: pdhA (DP067_04045); pyruvate dehydrogenase E1 component subunit beta: DP067_04050; dihydrolipoyl dehydrogenase: lpdA; pyruvate dehydrogenase E2 component (dihydrolipoyllysine-residue acetyltransferase): DP067_04055.
  2-Oxoglutarate => Succinyl-CoA. 2-Oxoglutarate + CoA + NAD+ <=> Succinyl-CoA + CO2 + NADH + H+ (R08549, EC 1.2.1.105). Catalysed by dihydrolipoyl dehydrogenase: lpdA.
  alpha-D-Glucose 6-phosphate <=> beta-D-Fructose 6-phosphate (R02740, EC 5.3.1.9). Catalysed by glucose-6-phosphate isomerase: DP067_01235.

## Modules complete in this genome
  Glycolysis, core module involving three-carbon compounds (M00002)
  Glycolysis (Embden-Meyerhof pathway), glucose => pyruvate (M00001)
  Phosphate acetyltransferase-acetate kinase pathway, acetyl-CoA => acetate (M00579)
  Pyruvate oxidation, pyruvate => acetyl-CoA (M00307)
